1348662.3 (emmamglass/PATHGENN): Glycine, serine and threonine metabolism
Organism: Corynebacterium argentoratense DSM 44202
19 reactions and 27 genes.
The model file names no subsystems; reactions are grouped by the subsystem or pathway that their identifiers have in BiGG, VMH, KEGG or MetaCyc, so a group may be only a fragment of its pathway.
The model names genes by KEGG entries, such as caz:CARG_06465. These are probably homologs, not this organism's own genes.

reaction | equation | compartment | EC | gene rule | PMID
ATP:L-homoserine O-phosphotransferase | L-Homoserine + ATP → O-Phospho-L-homoserine + ADP + H+ | cytosol | 2.7.1.39 | caz:CARG_06465 | -
O-Phospho-L-homoserine phospho-lyase (adding water) | H2O + O-Phospho-L-homoserine → Phosphate + L-Threonine | cytosol | 4.2.3.1, 4.2.99.2 | caz:CARG_06470 | -
L-serine dehydratase | L-Threonine → NH3 + 2-Oxobutyrate | cytosol | 4.3.1.19 | caz:CARG_06340 | -
3Php Transaminase | phosphoserine + 2-Oxoglutarate ⇌ 3-Phosphonooxypyruvate + L-Glutamate | cytosol | 2.6.1.52 | caz:CARG_02355 | -
Phosphoglycerate Dehydrogenase | NAD + 3-Phosphoglycerate ⇌ NADH + H+ + 3-Phosphonooxypyruvate | cytosol | 1.1.1.95 | caz:CARG_04065 | -
Aspartate Kinase | ATP + L-Aspartate ⇌ ADP + 4-Phospho-L-aspartate | cytosol | 2.7.2.4 | caz:CARG_00515 | -
Aspartate-Semialdehyde Dehydrogenase | 4-Phospho-L-aspartate + NADPH + H+ ⇌ L-Aspartate4-semialdehyde + NADP + Phosphate | cytosol | 1.2.1.11 | kci:CKCE_0405 or caz:CARG_00520 | -
Homoserine Dehydrogenase | NAD + L-Homoserine ⇌ NADH + H+ + L-Aspartate4-semialdehyde | cytosol | 1.1.1.3 | caz:CARG_06475 | -
Homoserine Dehydrogenase | NADP + L-Homoserine ⇌ NADPH + H+ + L-Aspartate4-semialdehyde | cytosol | 1.1.1.3 | caz:CARG_06475 | -
Betaine-Aldehyde Dehydrogenase | Betaine aldehyde + H2O + NAD ⇌ BET + NADH + 2 H+ | cytosol | 1.2.1.8 | sro:Sros_7521 or anc:GBB76_09075 or caz:CARG_01340 or hdi:HDIA_4710 | -
P-Cumic Alcohol:Nadp+ Oxidoreductase | H2O + NADP + Betaine aldehyde ⇌ NADPH + 2 H+ + BET | cytosol | 1.2.1.8 | sro:Sros_7521 or anc:GBB76_09075 or caz:CARG_01340 or hdi:HDIA_4710 | -
Creatine amidinohydrolase | Creatine + H2O → Urea + Sarcosine | cytosol | 3.5.3.3 | mamo:A6B35_32655 or rsq:Rsph17025_2498 | -
S-Aminomethyldihydrolipoylprotein:(6S)-Tetrahydrofolate Aminomethyltransferase (Ammonia-Forming) | S-Aminomethyldihydrolipoylprotein + Tetrahydrofolate ⇌ Dihydrolipolprotein + NH3 + 5-10-Methylenetetrahydrofolate | cytosol | 2.1.2.10 | hje:HacjB3_13565 | -
5,10-Methylenetetrahydrofolate:glycine hydroxymethyltransferase | L-Serine + Tetrahydrofolate ⇌ H2O + Glycine + 5-10-Methylenetetrahydrofolate | cytosol | 2.1.2.1 | caz:CARG_03430 | -
dihydrolipoylprotein:NAD+ oxidoreductase | NAD + Dihydrolipolprotein ⇌ Lipoylprotein + NADH + H+ | cytosol | 1.8.1.4 | caz:CARG_00790 or aft:BBF96_05545 or ehr:EHR_12850 or dru:Desru_3401 | -
L-O-Phosphoserine phosphohydrolase | H2O + phosphoserine → Phosphate + L-Serine | cytosol | 3.1.3.3 | caz:CARG_08175 or vat:B7L28_04420 | -
L-Serine Ammonia-Lyase | L-Serine → Pyruvate + NH3 | cytosol | 4.2.1.13, 4.3.1.17, 4.3.1.19 | caz:CARG_06340 or caqu:CAQU_03985 | -
Tryptophan Synthase | L-Serine + Indoleglycerol phosphate ⇌ H2O + L-Tryptophan + Glyceraldehyde3-phosphate | cytosol | 4.2.1.20 | caz:CARG_09605 or caz:CARG_09610 | -
D-Glycerate Dehydrogenase | NAD + Glycerate ⇌ Hydroxypyruvate + NADH + H+ | cytosol | 1.1.1.26, 1.1.1.29, 1.1.1.81 | nge:Natgr_2463 | -